L-serine degradation in an organism or community that the file does not name
Subsystem of B_wexlerae (DriesClose/Validation-PaRMMoSaHN), a genome-scale metabolic model of an organism or community that the file does not name. It holds 3 reactions and 2 genes.

- L-Serine => Pyruvate + NH3 in the cytosol. L-serine ammonia-lyase (EC 4.3.1.17, 4.2.1.13), encoded by KMAKEL_13710 and KMAKEL_13715. KEGG R00220, R00223; MetaNetX MNXR104339.
- L-Serine <=> H2O + Dehydroalanine in the cytosol. L-Serine hydro-lyase (deaminating) (EC 4.3.1.17, 4.2.1.13), encoded by KMAKEL_13710 and KMAKEL_13715. KEGG R00590; MetaNetX MNXR104344.
- H2O + Dehydroalanine => Pyruvate + NH3 in the cytosol. 2-Aminoacrylate aminohydrolase (EC 4.3.1.17, 4.2.1.13), encoded by KMAKEL_13710 and KMAKEL_13715. KEGG R08698; MetaNetX MNXR94778.